One subsystem of EMBL GEMs Leuconostoc mesenteroides subsp mesenteroides ATCC 8293, a genome-scale metabolic model of Leuconostoc mesenteroides subsp mesenteroides ATCC 8293: 3 reactions and 1 gene.
The model file names no subsystems; reactions are grouped by the subsystem or pathway that their identifiers have in BiGG, VMH, KEGG or MetaCyc, so a group may be only a fragment of its pathway.

1. 3-oxoadipate enol-lactone hydrolase, EC 3.1.1.24
   H2O + 5-Oxo-4,5-dihydrofuran-2-acetate => H+ + 3-Oxoadipate  (cytosol)
   Genes: WP_011679241.1

2. Protocatechuate 3 4 dioxygenase, EC 1.13.11.3
   O2 + 3,4-Dihydroxybenzoate => 2 H+ + Cis,cis-Butadiene-1,2,4-tricarboxylate  (cytosol)

3. MUCCY kt, EC 5.5.1.2
   H+ + Cis,cis-Butadiene-1,2,4-tricarboxylate => 4-Carboxymuconolactone  (cytosol)

Subsystem: Aromatic Compounds Degradation, B Ketoadipate pathway